v1 (niazchebuet/mazie_CH): Aminobenzoate degradation (part 1 of 3)
Organism: Zea mays
40 reactions and 32 genes.
The model file names no subsystems; reactions are grouped by the subsystem or pathway that their identifiers have in BiGG, VMH, KEGG or MetaCyc, so a group may be only a fragment of its pathway.

1. Anthranilate CoA ligase (AMP-forming) (R00982[p])
   ATP + CoA + Anthranilate ⇌ Diphosphate + AMP + 2-Aminobenzoyl-CoA  ( Bundle sheath plastid)
   Genes: LOC100274307

2. Anthranilate CoA ligase (AMP-forming) (R00982[q])
   CoA + ATP + Anthranilate ⇌ Diphosphate + AMP + 2-Aminobenzoyl-CoA  ( Mesophyll plastid)
   Genes: LOC100274307

3. 4-Nitrophenyl phosphate phosphohydrolase (R03024[c])
   H2O + 4-Nitrophenyl Phosphate ⇌ Orthophosphate + 4-Nitrophenol  ( Bundle sheath cytosol)
   Genes: NP_001152355

4. 4-nitrophenol,NADPH oxygen 4-oxidoreductase (4-hydroxylating, nitrite-forming) (R05258[c])
   H2O + NADP + Nitrite + P-Benzoquinone ⇌ Oxygen + H+ + NADPH + 4-Nitrophenol  ( Bundle sheath cytosol)
   Genes: LOC103646858

5. 4-Nitrophenyl phosphate phosphohydrolase (R03024[m])
   H2O + 4-Nitrophenyl Phosphate ⇌ Orthophosphate + 4-Nitrophenol  ( Bundle sheath mitochondria)
   Genes: NP_001152355

6. 4-nitrophenol,NADPH oxygen 4-oxidoreductase (4-hydroxylating, nitrite-forming) (R05258[m])
   H2O + NADP + Nitrite + P-Benzoquinone ⇌ H+ + NADPH + Oxygen + 4-Nitrophenol  ( Bundle sheath mitochondria)
   Genes: LOC103646858

7. 4-Nitrophenyl phosphate phosphohydrolase (R03024[p])
   H2O + 4-Nitrophenyl Phosphate ⇌ Orthophosphate + 4-Nitrophenol  ( Bundle sheath plastid)
   Genes: NP_001152355

8. 4-nitrophenol,NADPH oxygen 4-oxidoreductase (4-hydroxylating, nitrite-forming) (R05258[p])
   H2O + NADP + Nitrite + P-Benzoquinone ⇌ H+ + NADPH + Oxygen + 4-Nitrophenol  ( Bundle sheath plastid)
   Genes: LOC103646858

9. 4-Nitrophenyl phosphate phosphohydrolase (R03024[d])
   H2O + 4-Nitrophenyl Phosphate ⇌ Orthophosphate + 4-Nitrophenol  ( Mesophyll cytosol)
   Genes: NP_001152355

10. 4-nitrophenol,NADPH oxygen 4-oxidoreductase (4-hydroxylating, nitrite-forming) (R05258[d])
   H2O + NADP + Nitrite + P-Benzoquinone ⇌ Oxygen + H+ + NADPH + 4-Nitrophenol  ( Mesophyll cytosol)
   Genes: LOC103646858

11. 4-Nitrophenyl phosphate phosphohydrolase (R03024[n])
   H2O + 4-Nitrophenyl Phosphate ⇌ Orthophosphate + 4-Nitrophenol  ( Mesophyll mitochondria)
   Genes: NP_001152355

12. 4-nitrophenol,NADPH oxygen 4-oxidoreductase (4-hydroxylating, nitrite-forming) (R05258[n])
   H2O + NADP + Nitrite + P-Benzoquinone ⇌ H+ + NADPH + Oxygen + 4-Nitrophenol  ( Mesophyll mitochondria)
   Genes: LOC103646858

13. 4-Nitrophenyl phosphate phosphohydrolase (R03024[q])
   H2O + 4-Nitrophenyl Phosphate ⇌ Orthophosphate + 4-Nitrophenol  ( Mesophyll plastid)
   Genes: NP_001152355

14. 4-nitrophenol,NADPH oxygen 4-oxidoreductase (4-hydroxylating, nitrite-forming) (R05258[q])
   H2O + NADP + Nitrite + P-Benzoquinone ⇌ H+ + NADPH + Oxygen + 4-Nitrophenol  ( Mesophyll plastid)
   Genes: LOC103646858

15. Parathion,reduced-flavoprotein oxygen oxidoreductase (R05259[c])
   Oxygen + Reduced Flavoprotein + Parathion ⇌ H2O + Sulfur + Oxidized Flavoprotein + Paraoxon  ( Bundle sheath cytosol)
   Genes: LOC100273383

16. Parathion,reduced-flavoprotein oxygen oxidoreductase (R05259[m])
   Oxygen + Reduced Flavoprotein + Parathion ⇌ H2O + Sulfur + Oxidized Flavoprotein + Paraoxon  ( Bundle sheath mitochondria)
   Genes: LOC100273383

17. Parathion,reduced-flavoprotein oxygen oxidoreductase (R05259[d])
   Oxygen + Reduced Flavoprotein + Parathion ⇌ H2O + Sulfur + Oxidized Flavoprotein + Paraoxon  ( Mesophyll cytosol)
   Genes: LOC100273383

18. Parathion,reduced-flavoprotein oxygen oxidoreductase (R05259[n])
   Oxygen + Reduced Flavoprotein + Parathion ⇌ H2O + Sulfur + Oxidized Flavoprotein + Paraoxon  ( Mesophyll mitochondria)
   Genes: LOC100273383

19. rxn03577 (R05265[p])
   3 H+ + Oxygen + 4-Nitrocatechol → H2O + Nitrite + Benzene-1,2,4-Triol  ( Bundle sheath plastid)
   Genes: LOC100501810 or AC209987.4_FG002 or LOC100501810 or LOC103635008 or LOC100501810 or LOC100194166 or LOC100501810 or LOC103636404 or LOC100501810 or LOC100384722 or LOC100501810 or LOC100193331 or LOC100501810 or LOC100281654 or LOC100501810 or GRMZM2G058925 or LOC100501810 or LOC100280087 or LOC100501810 or LOC103638801 or LOC100501810 or LOC103632819 or LOC100501810 or GRMZM2G013357 or LOC100501810 or LOC100193602 or LOC100501810 or LOC100272666 or LOC100501810 or LOC100126887 or LOC100501810 or LOC100501739 or LOC100501810 or LOC100273063 or LOC100501810 or LOC100273463 or LOC100501810 or AC205536.3_FG003 or LOC100501810 or LOC100191305 or LOC100501810 or LOC103646156 or LOC100501810 or AC210173.4_FG005 or LOC100501810 or GRMZM2G012966 or AC209987.4_FG002 or LOC103635008 or AC209987.4_FG002 or LOC100194166 or AC209987.4_FG002 or LOC103636404 or AC209987.4_FG002 or LOC100384722 or AC209987.4_FG002 or LOC100193331 or AC209987.4_FG002 or LOC100281654 or AC209987.4_FG002 or GRMZM2G058925 or AC209987.4_FG002 or LOC100280087 or AC209987.4_FG002 or LOC103638801 or AC209987.4_FG002 or LOC103632819 or AC209987.4_FG002 or GRMZM2G013357 or AC209987.4_FG002 or LOC100193602 or AC209987.4_FG002 or LOC100272666 or AC209987.4_FG002 or LOC100126887 or AC209987.4_FG002 or LOC100501739 or AC209987.4_FG002 or LOC100273063 or AC209987.4_FG002 or LOC100273463 or AC209987.4_FG002 or AC205536.3_FG003 or AC209987.4_FG002 or LOC100191305 or AC209987.4_FG002 or LOC103646156 or AC209987.4_FG002 or AC210173.4_FG005 or AC209987.4_FG002 or GRMZM2G012966 or LOC103635008 or LOC100194166 or LOC103635008 or LOC103636404 or LOC103635008 or LOC100384722 or LOC103635008 or LOC100193331 or LOC103635008 or LOC100281654 or LOC103635008 or GRMZM2G058925 or LOC103635008 or LOC100280087 or LOC103635008 or LOC103638801 or LOC103635008 or LOC103632819 or LOC103635008 or GRMZM2G013357 or LOC103635008 or LOC100193602 or LOC103635008 or LOC100272666 or LOC103635008 or LOC100126887 or LOC103635008 or LOC100501739 or LOC103635008 or LOC100273063 or LOC103635008 or LOC100273463 or LOC103635008 or AC205536.3_FG003 or LOC103635008 or LOC100191305 or LOC103635008 or LOC103646156 or LOC103635008 or AC210173.4_FG005 or LOC103635008 or GRMZM2G012966 or LOC100194166 or LOC103636404 or LOC100194166 or LOC100384722 or LOC100194166 or LOC100193331 or LOC100194166 or LOC100281654 or LOC100194166 or GRMZM2G058925 or LOC100194166 or LOC100280087 or LOC100194166 or LOC103638801 or LOC100194166 or LOC103632819 or LOC100194166 or GRMZM2G013357 or LOC100194166 or LOC100193602 or LOC100194166 or LOC100272666 or LOC100194166 or LOC100126887 or LOC100194166 or LOC100501739 or LOC100194166 or LOC100273063 or LOC100194166 or LOC100273463 or LOC100194166 or AC205536.3_FG003 or LOC100194166 or LOC100191305 or LOC100194166 or LOC103646156 or LOC100194166 or AC210173.4_FG005 or LOC100194166 or GRMZM2G012966 or LOC103636404 or LOC100384722 or LOC103636404 or LOC100193331 or LOC103636404 or LOC100281654 or LOC103636404 or GRMZM2G058925 or LOC103636404 or LOC100280087 or LOC103636404 or LOC103638801 or LOC103636404 or LOC103632819 or LOC103636404 or GRMZM2G013357 or LOC103636404 or LOC100193602 or LOC103636404 or LOC100272666 or LOC103636404 or LOC100126887 or LOC103636404 or LOC100501739 or LOC103636404 or LOC100273063 or LOC103636404 or LOC100273463 or LOC103636404 or AC205536.3_FG003 or LOC103636404 or LOC100191305 or LOC103636404 or LOC103646156 or LOC103636404 or AC210173.4_FG005 or LOC103636404 or GRMZM2G012966 or LOC100384722 or LOC100193331 or LOC100384722 or LOC100281654 or LOC100384722 or GRMZM2G058925 or LOC100384722 or LOC100280087 or LOC100384722 or LOC103638801 or LOC100384722 or LOC103632819 or LOC100384722 or GRMZM2G013357 or LOC100384722 or LOC100193602 or LOC100384722 or LOC100272666 or LOC100384722 or LOC100126887 or LOC100384722 or LOC100501739 or LOC100384722 or LOC100273063 or LOC100384722 or LOC100273463 or LOC100384722 or AC205536.3_FG003 or LOC100384722 or LOC100191305 or LOC100384722 or LOC103646156 or LOC100384722 or AC210173.4_FG005 or LOC100384722 or GRMZM2G012966 or LOC100193331 or LOC100281654 or LOC100193331 or GRMZM2G058925 or LOC100193331 or LOC100280087 or LOC100193331 or LOC103638801 or LOC100193331 or LOC103632819 or LOC100193331 or GRMZM2G013357 or LOC100193331 or LOC100193602 or LOC100193331 or LOC100272666 or LOC100193331 or LOC100126887 or LOC100193331 or LOC100501739 or LOC100193331 or LOC100273063 or LOC100193331 or LOC100273463 or LOC100193331 or AC205536.3_FG003 or LOC100193331 or LOC100191305 or LOC100193331 or LOC103646156 or LOC100193331 or AC210173.4_FG005 or LOC100193331 or GRMZM2G012966 or LOC100281654 or GRMZM2G058925 or LOC100281654 or LOC100280087 or LOC100281654 or LOC103638801 or LOC100281654 or LOC103632819 or LOC100281654 or GRMZM2G013357 or LOC100281654 or LOC100193602 or LOC100281654 or LOC100272666 or LOC100281654 or LOC100126887 or LOC100281654 or LOC100501739 or LOC100281654 or LOC100273063 or LOC100281654 or LOC100273463 or LOC100281654 or AC205536.3_FG003 or LOC100281654 or LOC100191305 or LOC100281654 or LOC103646156 or LOC100281654 or AC210173.4_FG005 or LOC100281654 or GRMZM2G012966 or GRMZM2G058925 or LOC100280087 or GRMZM2G058925 or LOC103638801 or GRMZM2G058925 or LOC103632819 or GRMZM2G058925 or GRMZM2G013357 or GRMZM2G058925 or LOC100193602 or GRMZM2G058925 or LOC100272666 or GRMZM2G058925 or LOC100126887 or GRMZM2G058925 or LOC100501739 or GRMZM2G058925 or LOC100273063 or GRMZM2G058925 or LOC100273463 or GRMZM2G058925 or AC205536.3_FG003 or GRMZM2G058925 or LOC100191305 or GRMZM2G058925 or LOC103646156 or GRMZM2G058925 or AC210173.4_FG005 or GRMZM2G058925 or GRMZM2G012966 or LOC100280087 or LOC103638801 or LOC100280087 or LOC103632819 or LOC100280087 or GRMZM2G013357 or LOC100280087 or LOC100193602 or LOC100280087 or LOC100272666 or LOC100280087 or LOC100126887 or LOC100280087 or LOC100501739 or LOC100280087 or LOC100273063 or LOC100280087 or LOC100273463 or LOC100280087 or AC205536.3_FG003 or LOC100280087 or LOC100191305 or LOC100280087 or LOC103646156 or LOC100280087 or AC210173.4_FG005 or LOC100280087 or GRMZM2G012966 or LOC103638801 or LOC103632819 or LOC103638801 or GRMZM2G013357 or LOC103638801 or LOC100193602 or LOC103638801 or LOC100272666 or LOC103638801 or LOC100126887 or LOC103638801 or LOC100501739 or LOC103638801 or LOC100273063 or LOC103638801 or LOC100273463 or LOC103638801 or AC205536.3_FG003 or LOC103638801 or LOC100191305 or LOC103638801 or LOC103646156 or LOC103638801 or AC210173.4_FG005 or LOC103638801 or GRMZM2G012966 or LOC103632819 or GRMZM2G013357 or LOC103632819 or LOC100193602 or LOC103632819 or LOC100272666 or LOC103632819 or LOC100126887 or LOC103632819 or LOC100501739 or LOC103632819 or LOC100273063 or LOC103632819 or LOC100273463 or LOC103632819 or AC205536.3_FG003 or LOC103632819 or LOC100191305 or LOC103632819 or LOC103646156 or LOC103632819 or AC210173.4_FG005 or LOC103632819 or GRMZM2G012966 or GRMZM2G013357 or LOC100193602 or GRMZM2G013357 or LOC100272666 or GRMZM2G013357 or LOC100126887 or GRMZM2G013357 or LOC100501739 or GRMZM2G013357 or LOC100273063 or GRMZM2G013357 or LOC100273463 or GRMZM2G013357 or AC205536.3_FG003 or GRMZM2G013357 or LOC100191305 or GRMZM2G013357 or LOC103646156 or GRMZM2G013357 or AC210173.4_FG005 or GRMZM2G013357 or GRMZM2G012966 or LOC100193602 or LOC100272666 or LOC100193602 or LOC100126887 or LOC100193602 or LOC100501739 or LOC100193602 or LOC100273063 or LOC100193602 or LOC100273463 or LOC100193602 or AC205536.3_FG003 or LOC100193602 or LOC100191305 or LOC100193602 or LOC103646156 or LOC100193602 or AC210173.4_FG005 or LOC100193602 or GRMZM2G012966 or LOC100272666 or LOC100126887 or LOC100272666 or LOC100501739 or LOC100272666 or LOC100273063 or LOC100272666 or LOC100273463 or LOC100272666 or AC205536.3_FG003 or LOC100272666 or LOC100191305 or LOC100272666 or LOC103646156 or LOC100272666 or AC210173.4_FG005 or LOC100272666 or GRMZM2G012966 or LOC100126887 or LOC100501739 or LOC100126887 or LOC100273063 or LOC100126887 or LOC100273463 or LOC100126887 or AC205536.3_FG003 or LOC100126887 or LOC100191305 or LOC100126887 or LOC103646156 or LOC100126887 or AC210173.4_FG005 or LOC100126887 or GRMZM2G012966 or LOC100501739 or LOC100273063 or LOC100501739 or LOC100273463 or LOC100501739 or AC205536.3_FG003 or LOC100501739 or LOC100191305 or LOC100501739 or LOC103646156 or LOC100501739 or AC210173.4_FG005 or LOC100501739 or GRMZM2G012966 or LOC100273063 or LOC100273463 or LOC100273063 or AC205536.3_FG003 or LOC100273063 or LOC100191305 or LOC100273063 or LOC103646156 or LOC100273063 or AC210173.4_FG005 or LOC100273063 or GRMZM2G012966 or LOC100273463 or AC205536.3_FG003 or LOC100273463 or LOC100191305 or LOC100273463 or LOC103646156 or LOC100273463 or AC210173.4_FG005 or LOC100273463 or GRMZM2G012966 or AC205536.3_FG003 or LOC100191305 or AC205536.3_FG003 or LOC103646156 or AC205536.3_FG003 or AC210173.4_FG005 or AC205536.3_FG003 or GRMZM2G012966 or LOC100191305 or LOC103646156 or LOC100191305 or AC210173.4_FG005 or LOC100191305 or GRMZM2G012966 or LOC103646156 or AC210173.4_FG005 or LOC103646156 or GRMZM2G012966 or AC210173.4_FG005 or GRMZM2G012966

20. rxn04668 (R06853[p])
   Benzene-1,2,4-Triol → 2-Hydroxy-1,4-Benzoquinone  ( Bundle sheath plastid)
   Genes: LOC100280420 or LOC100273876

21. rxn04669 (R06854[p])
   2-Hydroxy-1,4-Benzoquinone → H2O + P-Benzoquinone  ( Bundle sheath plastid)
   Genes: LOC100280420 or LOC100273876

22. rxn03577 (R05265[q])
   3 H+ + Oxygen + 4-Nitrocatechol → H2O + Nitrite + Benzene-1,2,4-Triol  ( Mesophyll plastid)
   Genes: LOC100501810 or AC209987.4_FG002 or LOC100501810 or LOC103635008 or LOC100501810 or LOC100194166 or LOC100501810 or LOC103636404 or LOC100501810 or LOC100384722 or LOC100501810 or LOC100193331 or LOC100501810 or LOC100281654 or LOC100501810 or GRMZM2G058925 or LOC100501810 or LOC100280087 or LOC100501810 or LOC103638801 or LOC100501810 or LOC103632819 or LOC100501810 or GRMZM2G013357 or LOC100501810 or LOC100193602 or LOC100501810 or LOC100272666 or LOC100501810 or LOC100126887 or LOC100501810 or LOC100501739 or LOC100501810 or LOC100273063 or LOC100501810 or LOC100273463 or LOC100501810 or AC205536.3_FG003 or LOC100501810 or LOC100191305 or LOC100501810 or LOC103646156 or LOC100501810 or AC210173.4_FG005 or LOC100501810 or GRMZM2G012966 or AC209987.4_FG002 or LOC103635008 or AC209987.4_FG002 or LOC100194166 or AC209987.4_FG002 or LOC103636404 or AC209987.4_FG002 or LOC100384722 or AC209987.4_FG002 or LOC100193331 or AC209987.4_FG002 or LOC100281654 or AC209987.4_FG002 or GRMZM2G058925 or AC209987.4_FG002 or LOC100280087 or AC209987.4_FG002 or LOC103638801 or AC209987.4_FG002 or LOC103632819 or AC209987.4_FG002 or GRMZM2G013357 or AC209987.4_FG002 or LOC100193602 or AC209987.4_FG002 or LOC100272666 or AC209987.4_FG002 or LOC100126887 or AC209987.4_FG002 or LOC100501739 or AC209987.4_FG002 or LOC100273063 or AC209987.4_FG002 or LOC100273463 or AC209987.4_FG002 or AC205536.3_FG003 or AC209987.4_FG002 or LOC100191305 or AC209987.4_FG002 or LOC103646156 or AC209987.4_FG002 or AC210173.4_FG005 or AC209987.4_FG002 or GRMZM2G012966 or LOC103635008 or LOC100194166 or LOC103635008 or LOC103636404 or LOC103635008 or LOC100384722 or LOC103635008 or LOC100193331 or LOC103635008 or LOC100281654 or LOC103635008 or GRMZM2G058925 or LOC103635008 or LOC100280087 or LOC103635008 or LOC103638801 or LOC103635008 or LOC103632819 or LOC103635008 or GRMZM2G013357 or LOC103635008 or LOC100193602 or LOC103635008 or LOC100272666 or LOC103635008 or LOC100126887 or LOC103635008 or LOC100501739 or LOC103635008 or LOC100273063 or LOC103635008 or LOC100273463 or LOC103635008 or AC205536.3_FG003 or LOC103635008 or LOC100191305 or LOC103635008 or LOC103646156 or LOC103635008 or AC210173.4_FG005 or LOC103635008 or GRMZM2G012966 or LOC100194166 or LOC103636404 or LOC100194166 or LOC100384722 or LOC100194166 or LOC100193331 or LOC100194166 or LOC100281654 or LOC100194166 or GRMZM2G058925 or LOC100194166 or LOC100280087 or LOC100194166 or LOC103638801 or LOC100194166 or LOC103632819 or LOC100194166 or GRMZM2G013357 or LOC100194166 or LOC100193602 or LOC100194166 or LOC100272666 or LOC100194166 or LOC100126887 or LOC100194166 or LOC100501739 or LOC100194166 or LOC100273063 or LOC100194166 or LOC100273463 or LOC100194166 or AC205536.3_FG003 or LOC100194166 or LOC100191305 or LOC100194166 or LOC103646156 or LOC100194166 or AC210173.4_FG005 or LOC100194166 or GRMZM2G012966 or LOC103636404 or LOC100384722 or LOC103636404 or LOC100193331 or LOC103636404 or LOC100281654 or LOC103636404 or GRMZM2G058925 or LOC103636404 or LOC100280087 or LOC103636404 or LOC103638801 or LOC103636404 or LOC103632819 or LOC103636404 or GRMZM2G013357 or LOC103636404 or LOC100193602 or LOC103636404 or LOC100272666 or LOC103636404 or LOC100126887 or LOC103636404 or LOC100501739 or LOC103636404 or LOC100273063 or LOC103636404 or LOC100273463 or LOC103636404 or AC205536.3_FG003 or LOC103636404 or LOC100191305 or LOC103636404 or LOC103646156 or LOC103636404 or AC210173.4_FG005 or LOC103636404 or GRMZM2G012966 or LOC100384722 or LOC100193331 or LOC100384722 or LOC100281654 or LOC100384722 or GRMZM2G058925 or LOC100384722 or LOC100280087 or LOC100384722 or LOC103638801 or LOC100384722 or LOC103632819 or LOC100384722 or GRMZM2G013357 or LOC100384722 or LOC100193602 or LOC100384722 or LOC100272666 or LOC100384722 or LOC100126887 or LOC100384722 or LOC100501739 or LOC100384722 or LOC100273063 or LOC100384722 or LOC100273463 or LOC100384722 or AC205536.3_FG003 or LOC100384722 or LOC100191305 or LOC100384722 or LOC103646156 or LOC100384722 or AC210173.4_FG005 or LOC100384722 or GRMZM2G012966 or LOC100193331 or LOC100281654 or LOC100193331 or GRMZM2G058925 or LOC100193331 or LOC100280087 or LOC100193331 or LOC103638801 or LOC100193331 or LOC103632819 or LOC100193331 or GRMZM2G013357 or LOC100193331 or LOC100193602 or LOC100193331 or LOC100272666 or LOC100193331 or LOC100126887 or LOC100193331 or LOC100501739 or LOC100193331 or LOC100273063 or LOC100193331 or LOC100273463 or LOC100193331 or AC205536.3_FG003 or LOC100193331 or LOC100191305 or LOC100193331 or LOC103646156 or LOC100193331 or AC210173.4_FG005 or LOC100193331 or GRMZM2G012966 or LOC100281654 or GRMZM2G058925 or LOC100281654 or LOC100280087 or LOC100281654 or LOC103638801 or LOC100281654 or LOC103632819 or LOC100281654 or GRMZM2G013357 or LOC100281654 or LOC100193602 or LOC100281654 or LOC100272666 or LOC100281654 or LOC100126887 or LOC100281654 or LOC100501739 or LOC100281654 or LOC100273063 or LOC100281654 or LOC100273463 or LOC100281654 or AC205536.3_FG003 or LOC100281654 or LOC100191305 or LOC100281654 or LOC103646156 or LOC100281654 or AC210173.4_FG005 or LOC100281654 or GRMZM2G012966 or GRMZM2G058925 or LOC100280087 or GRMZM2G058925 or LOC103638801 or GRMZM2G058925 or LOC103632819 or GRMZM2G058925 or GRMZM2G013357 or GRMZM2G058925 or LOC100193602 or GRMZM2G058925 or LOC100272666 or GRMZM2G058925 or LOC100126887 or GRMZM2G058925 or LOC100501739 or GRMZM2G058925 or LOC100273063 or GRMZM2G058925 or LOC100273463 or GRMZM2G058925 or AC205536.3_FG003 or GRMZM2G058925 or LOC100191305 or GRMZM2G058925 or LOC103646156 or GRMZM2G058925 or AC210173.4_FG005 or GRMZM2G058925 or GRMZM2G012966 or LOC100280087 or LOC103638801 or LOC100280087 or LOC103632819 or LOC100280087 or GRMZM2G013357 or LOC100280087 or LOC100193602 or LOC100280087 or LOC100272666 or LOC100280087 or LOC100126887 or LOC100280087 or LOC100501739 or LOC100280087 or LOC100273063 or LOC100280087 or LOC100273463 or LOC100280087 or AC205536.3_FG003 or LOC100280087 or LOC100191305 or LOC100280087 or LOC103646156 or LOC100280087 or AC210173.4_FG005 or LOC100280087 or GRMZM2G012966 or LOC103638801 or LOC103632819 or LOC103638801 or GRMZM2G013357 or LOC103638801 or LOC100193602 or LOC103638801 or LOC100272666 or LOC103638801 or LOC100126887 or LOC103638801 or LOC100501739 or LOC103638801 or LOC100273063 or LOC103638801 or LOC100273463 or LOC103638801 or AC205536.3_FG003 or LOC103638801 or LOC100191305 or LOC103638801 or LOC103646156 or LOC103638801 or AC210173.4_FG005 or LOC103638801 or GRMZM2G012966 or LOC103632819 or GRMZM2G013357 or LOC103632819 or LOC100193602 or LOC103632819 or LOC100272666 or LOC103632819 or LOC100126887 or LOC103632819 or LOC100501739 or LOC103632819 or LOC100273063 or LOC103632819 or LOC100273463 or LOC103632819 or AC205536.3_FG003 or LOC103632819 or LOC100191305 or LOC103632819 or LOC103646156 or LOC103632819 or AC210173.4_FG005 or LOC103632819 or GRMZM2G012966 or GRMZM2G013357 or LOC100193602 or GRMZM2G013357 or LOC100272666 or GRMZM2G013357 or LOC100126887 or GRMZM2G013357 or LOC100501739 or GRMZM2G013357 or LOC100273063 or GRMZM2G013357 or LOC100273463 or GRMZM2G013357 or AC205536.3_FG003 or GRMZM2G013357 or LOC100191305 or GRMZM2G013357 or LOC103646156 or GRMZM2G013357 or AC210173.4_FG005 or GRMZM2G013357 or GRMZM2G012966 or LOC100193602 or LOC100272666 or LOC100193602 or LOC100126887 or LOC100193602 or LOC100501739 or LOC100193602 or LOC100273063 or LOC100193602 or LOC100273463 or LOC100193602 or AC205536.3_FG003 or LOC100193602 or LOC100191305 or LOC100193602 or LOC103646156 or LOC100193602 or AC210173.4_FG005 or LOC100193602 or GRMZM2G012966 or LOC100272666 or LOC100126887 or LOC100272666 or LOC100501739 or LOC100272666 or LOC100273063 or LOC100272666 or LOC100273463 or LOC100272666 or AC205536.3_FG003 or LOC100272666 or LOC100191305 or LOC100272666 or LOC103646156 or LOC100272666 or AC210173.4_FG005 or LOC100272666 or GRMZM2G012966 or LOC100126887 or LOC100501739 or LOC100126887 or LOC100273063 or LOC100126887 or LOC100273463 or LOC100126887 or AC205536.3_FG003 or LOC100126887 or LOC100191305 or LOC100126887 or LOC103646156 or LOC100126887 or AC210173.4_FG005 or LOC100126887 or GRMZM2G012966 or LOC100501739 or LOC100273063 or LOC100501739 or LOC100273463 or LOC100501739 or AC205536.3_FG003 or LOC100501739 or LOC100191305 or LOC100501739 or LOC103646156 or LOC100501739 or AC210173.4_FG005 or LOC100501739 or GRMZM2G012966 or LOC100273063 or LOC100273463 or LOC100273063 or AC205536.3_FG003 or LOC100273063 or LOC100191305 or LOC100273063 or LOC103646156 or LOC100273063 or AC210173.4_FG005 or LOC100273063 or GRMZM2G012966 or LOC100273463 or AC205536.3_FG003 or LOC100273463 or LOC100191305 or LOC100273463 or LOC103646156 or LOC100273463 or AC210173.4_FG005 or LOC100273463 or GRMZM2G012966 or AC205536.3_FG003 or LOC100191305 or AC205536.3_FG003 or LOC103646156 or AC205536.3_FG003 or AC210173.4_FG005 or AC205536.3_FG003 or GRMZM2G012966 or LOC100191305 or LOC103646156 or LOC100191305 or AC210173.4_FG005 or LOC100191305 or GRMZM2G012966 or LOC103646156 or AC210173.4_FG005 or LOC103646156 or GRMZM2G012966 or AC210173.4_FG005 or GRMZM2G012966

23. rxn04668 (R06853[q])
   Benzene-1,2,4-Triol → 2-Hydroxy-1,4-Benzoquinone  ( Mesophyll plastid)
   Genes: LOC100280420 or LOC100273876

24. rxn04669 (R06854[q])
   2-Hydroxy-1,4-Benzoquinone → H2O + P-Benzoquinone  ( Mesophyll plastid)
   Genes: LOC100280420 or LOC100273876

25. Nitrile aminohydrolase (R05591[p])
   2 H2O + Benzonitrile → Ammonia + Benzoate  ( Bundle sheath plastid)
   Genes: LOC542093 or LOC542573

26. Nitrile aminohydrolase (R05591[q])
   2 H2O + Benzonitrile → Ammonia + Benzoate  ( Mesophyll plastid)
   Genes: LOC542093 or LOC542573

27. rxn04668 (R06853[c])
   Benzene-1,2,4-Triol → 2-Hydroxy-1,4-Benzoquinone  ( Bundle sheath cytosol)
   Genes: LOC100280420 or LOC100273876

28. rxn04669 (R06854[c])
   2-Hydroxy-1,4-Benzoquinone → H2O + P-Benzoquinone  ( Bundle sheath cytosol)
   Genes: LOC100280420 or LOC100273876

29. rxn04668 (R06853[m])
   Benzene-1,2,4-Triol → 2-Hydroxy-1,4-Benzoquinone  ( Bundle sheath mitochondria)
   Genes: LOC100280420 or LOC100273876

30. rxn04669 (R06854[m])
   2-Hydroxy-1,4-Benzoquinone → H2O + P-Benzoquinone  ( Bundle sheath mitochondria)
   Genes: LOC100280420 or LOC100273876

31. rxn04668 (R06853[d])
   Benzene-1,2,4-Triol → 2-Hydroxy-1,4-Benzoquinone  ( Mesophyll cytosol)
   Genes: LOC100280420 or LOC100273876

32. rxn04669 (R06854[d])
   2-Hydroxy-1,4-Benzoquinone → H2O + P-Benzoquinone  ( Mesophyll cytosol)
   Genes: LOC100280420 or LOC100273876

33. rxn04668 (R06853[n])
   Benzene-1,2,4-Triol → 2-Hydroxy-1,4-Benzoquinone  ( Mesophyll mitochondria)
   Genes: LOC100280420 or LOC100273876

34. rxn04669 (R06854[n])
   2-Hydroxy-1,4-Benzoquinone → H2O + P-Benzoquinone  ( Mesophyll mitochondria)
   Genes: LOC100280420 or LOC100273876

35. rxn07511 (R07697[p])
   Oxygen + Phenylboronic Acid → Boric Acid + Phenol  ( Bundle sheath plastid)
   Genes: LOC100501810 or AC209987.4_FG002 or LOC100501810 or LOC103635008 or LOC100501810 or LOC100194166 or LOC100501810 or LOC103636404 or LOC100501810 or LOC100384722 or LOC100501810 or LOC100193331 or LOC100501810 or LOC100281654 or LOC100501810 or GRMZM2G058925 or LOC100501810 or LOC100280087 or LOC100501810 or LOC103638801 or LOC100501810 or LOC103632819 or LOC100501810 or GRMZM2G013357 or LOC100501810 or LOC100193602 or LOC100501810 or LOC100272666 or LOC100501810 or LOC100126887 or LOC100501810 or LOC100501739 or LOC100501810 or LOC100273063 or LOC100501810 or LOC100273463 or LOC100501810 or AC205536.3_FG003 or LOC100501810 or LOC100191305 or LOC100501810 or LOC103646156 or LOC100501810 or AC210173.4_FG005 or LOC100501810 or LOC100501810 or GRMZM2G012966 or AC209987.4_FG002 or LOC103635008 or AC209987.4_FG002 or LOC100194166 or AC209987.4_FG002 or LOC103636404 or AC209987.4_FG002 or LOC100384722 or AC209987.4_FG002 or LOC100193331 or AC209987.4_FG002 or LOC100281654 or AC209987.4_FG002 or GRMZM2G058925 or AC209987.4_FG002 or LOC100280087 or AC209987.4_FG002 or LOC103638801 or AC209987.4_FG002 or LOC103632819 or AC209987.4_FG002 or GRMZM2G013357 or AC209987.4_FG002 or LOC100193602 or AC209987.4_FG002 or LOC100272666 or AC209987.4_FG002 or LOC100126887 or AC209987.4_FG002 or LOC100501739 or AC209987.4_FG002 or LOC100273063 or AC209987.4_FG002 or LOC100273463 or AC209987.4_FG002 or AC205536.3_FG003 or AC209987.4_FG002 or LOC100191305 or AC209987.4_FG002 or LOC103646156 or AC209987.4_FG002 or AC210173.4_FG005 or AC209987.4_FG002 or AC209987.4_FG002 or GRMZM2G012966 or LOC103635008 or LOC100194166 or LOC103635008 or LOC103636404 or LOC103635008 or LOC100384722 or LOC103635008 or LOC100193331 or LOC103635008 or LOC100281654 or LOC103635008 or GRMZM2G058925 or LOC103635008 or LOC100280087 or LOC103635008 or LOC103638801 or LOC103635008 or LOC103632819 or LOC103635008 or GRMZM2G013357 or LOC103635008 or LOC100193602 or LOC103635008 or LOC100272666 or LOC103635008 or LOC100126887 or LOC103635008 or LOC100501739 or LOC103635008 or LOC100273063 or LOC103635008 or LOC100273463 or LOC103635008 or AC205536.3_FG003 or LOC103635008 or LOC100191305 or LOC103635008 or LOC103646156 or LOC103635008 or AC210173.4_FG005 or LOC103635008 or LOC103635008 or GRMZM2G012966 or LOC100194166 or LOC103636404 or LOC100194166 or LOC100384722 or LOC100194166 or LOC100193331 or LOC100194166 or LOC100281654 or LOC100194166 or GRMZM2G058925 or LOC100194166 or LOC100280087 or LOC100194166 or LOC103638801 or LOC100194166 or LOC103632819 or LOC100194166 or GRMZM2G013357 or LOC100194166 or LOC100193602 or LOC100194166 or LOC100272666 or LOC100194166 or LOC100126887 or LOC100194166 or LOC100501739 or LOC100194166 or LOC100273063 or LOC100194166 or LOC100273463 or LOC100194166 or AC205536.3_FG003 or LOC100194166 or LOC100191305 or LOC100194166 or LOC103646156 or LOC100194166 or AC210173.4_FG005 or LOC100194166 or LOC100194166 or GRMZM2G012966 or LOC103636404 or LOC100384722 or LOC103636404 or LOC100193331 or LOC103636404 or LOC100281654 or LOC103636404 or GRMZM2G058925 or LOC103636404 or LOC100280087 or LOC103636404 or LOC103638801 or LOC103636404 or LOC103632819 or LOC103636404 or GRMZM2G013357 or LOC103636404 or LOC100193602 or LOC103636404 or LOC100272666 or LOC103636404 or LOC100126887 or LOC103636404 or LOC100501739 or LOC103636404 or LOC100273063 or LOC103636404 or LOC100273463 or LOC103636404 or AC205536.3_FG003 or LOC103636404 or LOC100191305 or LOC103636404 or LOC103646156 or LOC103636404 or AC210173.4_FG005 or LOC103636404 or LOC103636404 or GRMZM2G012966 or LOC100384722 or LOC100193331 or LOC100384722 or LOC100281654 or LOC100384722 or GRMZM2G058925 or LOC100384722 or LOC100280087 or LOC100384722 or LOC103638801 or LOC100384722 or LOC103632819 or LOC100384722 or GRMZM2G013357 or LOC100384722 or LOC100193602 or LOC100384722 or LOC100272666 or LOC100384722 or LOC100126887 or LOC100384722 or LOC100501739 or LOC100384722 or LOC100273063 or LOC100384722 or LOC100273463 or LOC100384722 or AC205536.3_FG003 or LOC100384722 or LOC100191305 or LOC100384722 or LOC103646156 or LOC100384722 or AC210173.4_FG005 or LOC100384722 or LOC100384722 or GRMZM2G012966 or LOC100193331 or LOC100281654 or LOC100193331 or GRMZM2G058925 or LOC100193331 or LOC100280087 or LOC100193331 or LOC103638801 or LOC100193331 or LOC103632819 or LOC100193331 or GRMZM2G013357 or LOC100193331 or LOC100193602 or LOC100193331 or LOC100272666 or LOC100193331 or LOC100126887 or LOC100193331 or LOC100501739 or LOC100193331 or LOC100273063 or LOC100193331 or LOC100273463 or LOC100193331 or AC205536.3_FG003 or LOC100193331 or LOC100191305 or LOC100193331 or LOC103646156 or LOC100193331 or AC210173.4_FG005 or LOC100193331 or LOC100193331 or GRMZM2G012966 or LOC100281654 or GRMZM2G058925 or LOC100281654 or LOC100280087 or LOC100281654 or LOC103638801 or LOC100281654 or LOC103632819 or LOC100281654 or GRMZM2G013357 or LOC100281654 or LOC100193602 or LOC100281654 or LOC100272666 or LOC100281654 or LOC100126887 or LOC100281654 or LOC100501739 or LOC100281654 or LOC100273063 or LOC100281654 or LOC100273463 or LOC100281654 or AC205536.3_FG003 or LOC100281654 or LOC100191305 or LOC100281654 or LOC103646156 or LOC100281654 or AC210173.4_FG005 or LOC100281654 or LOC100281654 or GRMZM2G012966 or GRMZM2G058925 or LOC100280087 or GRMZM2G058925 or LOC103638801 or GRMZM2G058925 or LOC103632819 or GRMZM2G058925 or GRMZM2G013357 or GRMZM2G058925 or LOC100193602 or GRMZM2G058925 or LOC100272666 or GRMZM2G058925 or LOC100126887 or GRMZM2G058925 or LOC100501739 or GRMZM2G058925 or LOC100273063 or GRMZM2G058925 or LOC100273463 or GRMZM2G058925 or AC205536.3_FG003 or GRMZM2G058925 or LOC100191305 or GRMZM2G058925 or LOC103646156 or GRMZM2G058925 or AC210173.4_FG005 or GRMZM2G058925 or GRMZM2G058925 or GRMZM2G012966 or LOC100280087 or LOC103638801 or LOC100280087 or LOC103632819 or LOC100280087 or GRMZM2G013357 or LOC100280087 or LOC100193602 or LOC100280087 or LOC100272666 or LOC100280087 or LOC100126887 or LOC100280087 or LOC100501739 or LOC100280087 or LOC100273063 or LOC100280087 or LOC100273463 or LOC100280087 or AC205536.3_FG003 or LOC100280087 or LOC100191305 or LOC100280087 or LOC103646156 or LOC100280087 or AC210173.4_FG005 or LOC100280087 or LOC100280087 or GRMZM2G012966 or LOC103638801 or LOC103632819 or LOC103638801 or GRMZM2G013357 or LOC103638801 or LOC100193602 or LOC103638801 or LOC100272666 or LOC103638801 or LOC100126887 or LOC103638801 or LOC100501739 or LOC103638801 or LOC100273063 or LOC103638801 or LOC100273463 or LOC103638801 or AC205536.3_FG003 or LOC103638801 or LOC100191305 or LOC103638801 or LOC103646156 or LOC103638801 or AC210173.4_FG005 or LOC103638801 or LOC103638801 or GRMZM2G012966 or LOC103632819 or GRMZM2G013357 or LOC103632819 or LOC100193602 or LOC103632819 or LOC100272666 or LOC103632819 or LOC100126887 or LOC103632819 or LOC100501739 or LOC103632819 or LOC100273063 or LOC103632819 or LOC100273463 or LOC103632819 or AC205536.3_FG003 or LOC103632819 or LOC100191305 or LOC103632819 or LOC103646156 or LOC103632819 or AC210173.4_FG005 or LOC103632819 or LOC103632819 or GRMZM2G012966 or GRMZM2G013357 or LOC100193602 or GRMZM2G013357 or LOC100272666 or GRMZM2G013357 or LOC100126887 or GRMZM2G013357 or LOC100501739 or GRMZM2G013357 or LOC100273063 or GRMZM2G013357 or LOC100273463 or GRMZM2G013357 or AC205536.3_FG003 or GRMZM2G013357 or LOC100191305 or GRMZM2G013357 or LOC103646156 or GRMZM2G013357 or AC210173.4_FG005 or GRMZM2G013357 or GRMZM2G013357 or GRMZM2G012966 or LOC100193602 or LOC100272666 or LOC100193602 or LOC100126887 or LOC100193602 or LOC100501739 or LOC100193602 or LOC100273063 or LOC100193602 or LOC100273463 or LOC100193602 or AC205536.3_FG003 or LOC100193602 or LOC100191305 or LOC100193602 or LOC103646156 or LOC100193602 or AC210173.4_FG005 or LOC100193602 or LOC100193602 or GRMZM2G012966 or LOC100272666 or LOC100126887 or LOC100272666 or LOC100501739 or LOC100272666 or LOC100273063 or LOC100272666 or LOC100273463 or LOC100272666 or AC205536.3_FG003 or LOC100272666 or LOC100191305 or LOC100272666 or LOC103646156 or LOC100272666 or AC210173.4_FG005 or LOC100272666 or LOC100272666 or GRMZM2G012966 or LOC100126887 or LOC100501739 or LOC100126887 or LOC100273063 or LOC100126887 or LOC100273463 or LOC100126887 or AC205536.3_FG003 or LOC100126887 or LOC100191305 or LOC100126887 or LOC103646156 or LOC100126887 or AC210173.4_FG005 or LOC100126887 or LOC100126887 or GRMZM2G012966 or LOC100501739 or LOC100273063 or LOC100501739 or LOC100273463 or LOC100501739 or AC205536.3_FG003 or LOC100501739 or LOC100191305 or LOC100501739 or LOC103646156 or LOC100501739 or AC210173.4_FG005 or LOC100501739 or LOC100501739 or GRMZM2G012966 or LOC100273063 or LOC100273463 or LOC100273063 or AC205536.3_FG003 or LOC100273063 or LOC100191305 or LOC100273063 or LOC103646156 or LOC100273063 or AC210173.4_FG005 or LOC100273063 or LOC100273063 or GRMZM2G012966 or LOC100273463 or AC205536.3_FG003 or LOC100273463 or LOC100191305 or LOC100273463 or LOC103646156 or LOC100273463 or AC210173.4_FG005 or LOC100273463 or LOC100273463 or GRMZM2G012966 or AC205536.3_FG003 or LOC100191305 or AC205536.3_FG003 or LOC103646156 or AC205536.3_FG003 or AC210173.4_FG005 or AC205536.3_FG003 or AC205536.3_FG003 or GRMZM2G012966 or LOC100191305 or LOC103646156 or LOC100191305 or AC210173.4_FG005 or LOC100191305 or LOC100191305 or GRMZM2G012966 or LOC103646156 or AC210173.4_FG005 or LOC103646156 or LOC103646156 or GRMZM2G012966 or AC210173.4_FG005 or AC210173.4_FG005 or GRMZM2G012966 or GRMZM2G012966